C_difficile_630 (cumbof/muODE): mycolyl-arabinogalactan-peptidoglycan complex biosynthesis
Organism: an organism or community that the file does not name
3 reactions and 1 gene.

1. UDPglucose 4-epimerase, EC 5.1.3.2
   UDP-glucose <=> UDP-galactose  (cytosol)
   Genes: NC_009089_1_2808

2. UDP-N-acetyl-D-glucosamine 4-epimerase, EC 5.1.3.7
   UDP-N-acetylglucosamine <=> UDP-N-acetyl-D-galactosamine  (cytosol)
   Genes: NC_009089_1_2808

3. dTDPglucose 4-epimerase, EC 5.1.3.2
   dTDPglucose <=> dTDP-galactose  (cytosol)
   Genes: NC_009089_1_2808